One subsystem of KBase model GCF_000055945.1, a genome-scale metabolic model of Lawsonia intracellularis PHE/MN1-00: 37 reactions and 23 genes.
The model file names no subsystems; reactions are grouped by the subsystem or pathway that their identifiers have in BiGG, VMH, KEGG or MetaCyc, so a group may be only a fragment of its pathway.

- H2O + Guanosine 3',5'-bis(diphosphate) -> PPi + GDP in the cytosol. guanosine-3',5'-bis(diphosphate) 3'-diphosphohydrolase (EC 3.1.7.2), encoded by LI_RS00945.
- ATP + AMP + H+ <-> 2 ADP in the cytosol. ATP:AMP phosphotransferase (EC 2.7.4.3), encoded by LI_RS01755.
- H+ + 5'-Phosphoribosyl-4-carboxy-5-aminoimidazole -> CO2 + AIR in the cytosol. 1-(5-Phospho-D-ribosyl)-5-amino-4-imidazolecarboxylate carboxy-lyase (EC 4.1.1.21), encoded by LI_RS05020 or LI_RS05020.
- ATP + 5'-Phosphoribosylformylglycinamidine <-> ADP + Phosphate + H+ + AIR in the cytosol. 2-(Formamido)-N1-(5-phosphoribosyl)acetamidine cyclo-ligase (ADP-forming) (EC 6.3.3.1), encoded by LI_RS01640.
- H2O + dGMP -> Phosphate + Deoxyguanosine in the cytosol. 2'-Deoxyguanosine 5'-monophosphate phosphohydrolase (EC 3.1.3.5), encoded by LI_RS06385.
- GTP + trdrd -> H2O + dGTP + trdox in the cytosol. 2'-Deoxyguanosine 5'-triphosphate:oxydized-thioredoxin 2'-oxidoreductase (EC 1.17.4.2), encoded by LI_RS07335.
- ATP + dGDP <-> ADP + dGTP in the cytosol. ATP:dGDP phosphotransferase (EC 2.7.4.6), encoded by LI_RS06125.
- 5-Hydroxy-2-oxo-4-ureido-2,5-dihydro-1H-imidazole-5-carboxylate -> CO2 + (R)-Allantoin in the cytosol. rxn04457, no gene assigned.
- H2O + L-Glutamine + PRPP -> PPi + L-Glutamate + H+ + 5-Phosphoribosylamine in the cytosol. 5-phosphoribosylamine:diphosphate phospho-alpha-D-ribosyltransferase (glutamate-amidating) (EC 2.4.2.14), encoded by LI_RS05130.
- ATP + Glycine + 5-Phosphoribosylamine -> ADP + Phosphate + H+ + GAR in the cytosol. 5-Phospho-D-ribosylamine:glycine ligase (ADP-forming) (EC 6.3.4.13), encoded by LI_RS05015.
- 10-Formyltetrahydrofolate + GAR <-> H+ + Tetrahydrofolate + N-Formyl-GAR in the cytosol. 10-Formyltetrahydrofolate:5'-phosphoribosylglycinamide formyltransferase (EC 2.1.2.2), encoded by LI_RS00645.
- 10-Formyltetrahydrofolate + AICAR <-> Tetrahydrofolate + FAICAR in the cytosol. 10-Formyltetrahydrofolate:5'-phosphoribosyl-5-amino-4-imidazolecarboxamide formyltransferase (EC 2.1.2.3), encoded by LI_RS03180 and LI_RS01110.
- H2O + IMP <-> FAICAR in the cytosol. IMP 1,2-hydrolase (decyclizing) (EC 2.1.2.3, 3.5.4.10), encoded by LI_RS03180 and LI_RS01110.
- H2O + ATP + L-Glutamine + N-Formyl-GAR -> ADP + Phosphate + L-Glutamate + H+ + 5'-Phosphoribosylformylglycinamidine in the cytosol. 5'-Phosphoribosylformylglycinamide:L-glutamine amido-ligase (ADP-forming) (EC 6.3.5.3), encoded by LI_RS02465 and LI_RS02815.
- ATP + GDP <-> ADP + GTP in the cytosol. ATP:GDP phosphotransferase (EC 2.7.4.6), encoded by LI_RS06125.
- H2O + AMP -> Phosphate + Adenosine in the cytosol. Adenosine 5'-monophosphate phosphohydrolase (EC 3.1.3.5), encoded by LI_RS06385.
- GTP + L-Aspartate + IMP -> Phosphate + GDP + 2 H+ + Adenylosuccinate in the cytosol. IMP:L-aspartate ligase (GDP-forming) (EC 6.3.4.4), encoded by LI_RS01120.
- Adenylosuccinate <-> AMP + Fumarate in the cytosol. N6-(1,2-dicarboxyethyl)AMP AMP-lyase (fumarate-forming) (EC 4.3.2.2), encoded by LI_RS05450.
- SAICAR <-> H+ + Fumarate + AICAR in the cytosol. 1-(5'-Phosphoribosyl)-5-amino-4-(N-succinocarboxamide)-imidazole AMP-lyase (EC 4.3.2.2), encoded by LI_RS05450.
- H2O + IMP -> Phosphate + Inosine in the cytosol. Inosine 5'-monophosphate phosphohydrolase (EC 3.1.3.5, 3.1.3.99), encoded by LI_RS06385.
- ATP + H+ + dGMP <-> ADP + dGDP in the cytosol. ATP:(d)GMP phosphotransferase (EC 2.7.4.12, 2.7.4.8), encoded by LI_RS01720.
- ATP + L-Aspartate + 5'-Phosphoribosyl-4-carboxy-5-aminoimidazole -> ADP + Phosphate + H+ + SAICAR in the cytosol. 1-(5-Phosphoribosyl)-5-amino-4-carboxyimidazole:L-aspartate ligase (ADP-forming) (EC 6.3.2.6), encoded by LI_RS01925.
- ATP + IDP <-> ADP + ITP in the cytosol. ATP:IDP phosphotransferase (EC 2.7.4.6), encoded by LI_RS06125.
- H2O + ADPribose -> AMP + 2 H+ + ribose-5-phosphate in the cytosol. ADPribose ribophosphohydrolase (EC 3.6.1.-, 3.6.1.13, 3.6.1.21), encoded by LI_RS05140.
- ADP + trdrd -> H2O + dADP + trdox in the cytosol. 2'-Deoxyadenosine 5'-diphosphate:oxidized-thioredoxin 2'-oxidoreductase (EC 1.17.4.1), encoded by LI_RS02615 or LI_RS02610.
- ATP + H+ + dAMP <-> ADP + dADP in the cytosol. ATP:dAMP phosphotransferase (EC 2.7.4.11, 2.7.4.3), encoded by LI_RS01755.
- ATP + dADP <-> ADP + dATP in the cytosol. ATP:dADP phosphotransferase (EC 2.7.4.6), encoded by LI_RS06125.
- ATP + GTP <-> AMP + 2 H+ + Guanosine 5'-triphosphate,3'-diphosphate in the cytosol. ATP:GTP 3'-diphosphotransferase (EC 2.7.6.5), encoded by LI_RS00945.
- ATP -> PPi + H+ + cAMP in the cytosol. ATP diphosphate-lyase (cyclizing; 3',5'-cyclic-AMP-forming) (EC 4.6.1.1), encoded by LI_RS06070 or LI_RS06070.
- H2O + NAD + IMP <-> NADH + H+ + XMP in the cytosol. IMP:NAD+ oxidoreductase (EC 1.1.1.205), encoded by LI_RS03245.
- H2O + XMP -> Phosphate + Xanthosine in the cytosol. Xanthosine 5'-phosphate phosphohydrolase (EC 3.1.3.5), encoded by LI_RS06385.
- ATP + NH3 + XMP -> PPi + AMP + 3 H+ + GMP in the cytosol. Xanthosine-5'-phosphate:ammonia ligase (AMP-forming) (EC 6.3.4.1, 6.3.5.2), no gene assigned.
- H2O + GMP -> Phosphate + Guanosine in the cytosol. Guanosine 5'-monophosphate phosphohydrolase (EC 3.1.3.5), encoded by LI_RS06385.
- ATP + H+ + GMP <-> ADP + GDP in the cytosol. ATP:GMP phosphotransferase (EC 2.7.4.8), encoded by LI_RS01720.
- H2O + dAMP -> Phosphate + Deoxyadenosine in the cytosol. 2'-Deoxyadenosine 5'-monophosphate phosphohydrolase (EC 3.1.3.5), encoded by LI_RS06385.
- GDP + trdrd -> H2O + dGDP + trdox in the cytosol. 2'-Deoxyguanosine 5'-diphosphate:oxidized-thioredoxin 2'-oxidoreductase (EC 1.17.4.1), encoded by LI_RS02615 or LI_RS02610.
- ATP + trdrd -> H2O + dATP + trdox in the cytosol. 2'-Deoxyadenosine 5'-triphosphate:oxydized-thioredoxin 2'-oxidoreductase (EC 1.17.4.2), encoded by LI_RS07335.

Genes: LI_RS05450, LI_RS00945, LI_RS01755, LI_RS06385, LI_RS05020, LI_RS07335, LI_RS05130, LI_RS06125, LI_RS01120, LI_RS01720, LI_RS01925, LI_RS03180, LI_RS01110, LI_RS05140, LI_RS05015, LI_RS02615, LI_RS02610, LI_RS06070, LI_RS01640, LI_RS03245, LI_RS02465, LI_RS02815, LI_RS00645

Subsystem: Purine metabolism